Pathway: DNA replication - Nostoc sp. PCC 7524
KEGG pathway nop03030
Organism: Nostoc sp. PCC 7524 (Prokaryotes > Bacteria > Cyanobacteriota > Nostoc)
The steps and any description are KEGG's general ones. This genome's genes are matched to them by orthology.
Class: Genetic Information Processing > Replication and repair

A complex network of interacting proteins and enzymes is required for DNA replication. Generally, DNA replication follows a multistep enzymatic pathway. At the DNA replication fork, a DNA helicase (DnaB or MCM complex) precedes the DNA synthetic machinery and unwinds the duplex parental DNA in cooperation with the SSB or RPA. On the leading strand, replication occurs continuously in a 5 to 3 direction, whereas on the lagging strand, DNA replication occurs discontinuously by synthesis and joining of short Okazaki fragments. In prokaryotes, the leading strand replication apparatus consists of a DNA polymerase (pol III core), a sliding clamp (beta), and a clamp loader (gamma delta complex). The DNA primase (DnaG) is needed to form RNA primers. Normally, during replication of the lagging-strand DNA template, an RNA primer is removed either by an RNase H or by the 5 to 3 exonuclease activity of DNA pol I, and the DNA ligase joins the Okazaki fragments. In eukaryotes, three DNA polymerases (alpha, delta, and epsilon) have been identified. DNA primase forms a permanent complex with DNA polymerase alpha. PCNA and RFC function as a clamp and a clamp loader. FEN 1 and RNase H1 remove the RNA from the Okazaki fragments and DNA ligase I joins the DNA.

Genes
  Nos7524_2078: DNA-directed DNA polymerase III PolC [K02337; EC 2.7.7.7]
  Nos7524_2850: DNA polymerase III, alpha subunit [K02337; EC 2.7.7.7]
  Nos7524_5087: DNA polymerase III, subunit gamma/tau [K02343; EC 2.7.7.7]
  Nos7524_4016: DNA polymerase III, gamma/tau subunit [K02341; EC 2.7.7.7]
  Nos7524_0574: DNA polymerase III, delta subunit [K02340; EC 2.7.7.7]
  Nos7524_0002: DNA polymerase III, beta subunit [K02338; EC 2.7.7.7]
  Nos7524_2225: replicative DNA helicase [K02314; EC 5.6.2.3]
  Nos7524_5648: replicative DNA helicase [K02314; EC 5.6.2.3]
  Nos7524_5559: DNA primase [K02316; EC 2.7.7.101]
  Nos7524_1380: single stranded DNA-binding protein [K03111]
  Nos7524_5351: ribonuclease HI [K03469; EC 3.1.26.4]
  Nos7524_4234: ribonuclease HII [K03470; EC 3.1.26.4]
  Nos7524_0537: DNA polymerase I [K02335; EC 2.7.7.7]
  Nos7524_2292: DNA ligase, NAD-dependent [K01972; EC 6.5.1.2]
